iSF1195 (SBRG/bigg_models): Exchange
Organism: an organism or community that the file does not name
54 reactions and 6 genes.

reaction | equation | compartment | EC | gene rule | PMID
SLCYSS: O-acetyl-L-serine sulfhydrylase | O-Acetyl-L-serine + Thiosulfate → Acetate + S-Sulfo-L-cysteine | cytosol | 2.5.1.47 | SF2476 | -
GSHPO | 2 Reduced glutathione + Hydrogen peroxide → Oxidized glutathione + 2 H2O | cytosol | - | SF1521 | -
HHDDI: 2-hydroxyhepta-2,4-diene-1,7-dioate isomerase | 2-Hydroxyhepta-2-4-dienedioate ⇌ 2-Oxohept-3-ene-1,7-dioate | cytosol | - | SF4384 | -
AGMPTRCtpp: Agmatine/putrescine antiporter (periplasm) | Putrescine [cytosol] + Agmatine [periplasm] ⇌ Agmatine [cytosol] + Putrescine [periplasm] | several | - | SF0482 | -
DGUNC: Diguanylate cyclase | 2 GTP → 2 Diphosphate + cdigmp | cytosol | - | SF1585 or SF1584 | -
EX_fe(e) | Iron → fe_e | extracellular | - | - | -
Boundary reactions, extracellular, leaves the system: Ferrioxamine-B-fe; 4-Hydroxyphenylacetate; 4-Aminobenzoate; cis-Aconitate; Ferrioxamine-B; tricarballylate; Trithionate; 4-Hydroxy-L-threonine; Ferrioxamine-E-fe; Ferrioxamine-E; L-Cystine; 2-3-dihydroxybenzoylserine trimer; Tetrathionate; Salmochelin-S4; Oxaloacetate; Salmochelin-S2-Fe-III; 2-3-dihydroxybenzoylserine trimer-Fe-III; 2-Deoxy-D-ribose; Salmochelin-S4-Fe-III; D-Glycerate-2-phosphate; Formamide; Membrane LPS mixture; Salmochelin-SX; 2-Aminoethylphosphonate; Isocitrate; Phosphoenolpyruvate; 1-deoxy-D-xylulose; O-antigen-x20-core-oligosaccharide-lipid-A; residual-atoms-of-reaction-DMBZIDSYN; Undecaprenyl diphosphate galactose-rhamnose-mannose-abequose-acetyl; Salmochelin-S2; N-Ribosylnicotinamide; Aminoimidazole-riboside; 3-Phospho-D-glycerate; Ferrioxamine-G-fe; Undecaprenyl diphosphate galactose-rhamnose-mannose-abequose; D-Tagatose; L-gulonate; Ferrioxamine-G; Diacetyl; (R,R)-2,3-Butanediol; Ribitol; cellobiose; Benzoate; 1,3-Propanediol; D-Arabitol; KO-KDO-LIPID A.
Boundary reactions, extracellular, closed by default: Chitobiose.

Genes: SF2476, SF1521, SF4384, SF0482, SF1585, SF1584